Pathway: Sulfur cycle - Synechococcus sp. WH 8101
KEGG pathway synu01320
Organism: Synechococcus sp. WH 8101 (Prokaryotes > Bacteria > Cyanobacteriota > Synechococcus)
Genes are placed on KEGG's reference pathway by orthology. The organism may not use every step.
Only part of this genome's gene assignments is listed here.
Class: Pathway map

Sulfur is one of the six most common chemical elements CHNOPS that constitute living organisms. This map shows a biogeochemical cycle of sulfur compounds and how different microorganisms are responsible for chemical transformations under different environments including atmospheric, hydrospheric and lithospheric environments. Details of chemical reactions and responsible enzymes are shown in map00920 for Sulfur metabolism. Here chemical transformations are represented by KEGG modules, including sulfur reduction from elemental sulfur to hydrogen sulfide by sulfur-reducing bacteria and archaea, sulfide oxidation from hydrogen sulfide to elemental sulfur by sulfur-oxidizing phototrophs, sulfur oxidataion from thiosulfate to sulfate by sulfur-oxidizing chemotrophs, dissimilatory sulfate reduction by sulfate-reducing bacteria and archaea, and assimilatory sulfate reduction by both prokaryotes and eukaryotes excluding animals.

Genes
* SynWH8101_1619: NADPH-dependent assimilatory sulfite reductase hemoprotein subunit [K00392; EC 1.8.7.1]

Modules complete in this genome
* Assimilatory sulfate reduction, sulfate => H2S (M00176)
